Lipopolysaccharide biosynthesis in Bacteroides stercoris ATCC 43183
Subsystem of . (ModelSEED/MicrobiomeNotebooks), a genome-scale metabolic model of Bacteroides stercoris ATCC 43183. It holds 11 reactions and 13 genes.
The model file names no subsystems; reactions are grouped by the subsystem or pathway that their identifiers have in BiGG, VMH, KEGG or MetaCyc, so a group may be only a fragment of its pathway.

- H2O + Phosphoenolpyruvate + D-Arabinose5-phosphate => Phosphate + 3-Deoxy-D-manno-octulosonate8-phosphate in the cytosol. phosphoenolpyruvate:D-arabinose-5-phosphate C-(1-carboxyvinyl)transferase (phosphate-hydrolysing, 2-carboxy-2-oxoethyl-forming) (EC 2.5.1.55, 4.1.2.16), encoded by PGJOII_07105.
- H2O + 3-Deoxy-D-manno-octulosonate8-phosphate => Phosphate + KDO in the cytosol. 3-Deoxy-D-manno-octulosonate-8-phosphate 8-phosphohydrolase (EC 3.1.3.45), encoded by PGJOII_02990 or PGJOII_07630.
- CTP + KDO => PPi + H+ + CMP-KDO in the cytosol. CTP:3-deoxy-D-manno-octulosonate cytidylyltransferase (EC 2.7.7.38), encoded by PGJOII_12265.
- CMP-KDO + KDO-lipid IV(A) <=> CMP + H+ + kdo2-lipid iva in the cytosol. CMP-3-deoxy-D-manno-oct-2-ulosonate:(KDO)-lipid IVA 3-deoxy-D-manno-oct-2-ulosonate transferase (EC 2.4.99.13), encoded by PGJOII_02035.
- kdo2-lipid iva + Dodecanoyl-ACP => Lauroyl-KDO2-lipid IV(A) + ACP in the cytosol. Endotoxin Synthesis (lauroyl transferase) (EC 2.3.1.-, 2.3.1.241), encoded by PGJOII_00055 or PGJOII_00055.
- CMP-KDO + Lipid IV(A) <=> CMP + H+ + KDO-lipid IV(A) in the cytosol. CMP-3-deoxy-D-manno-oct-2-ulosonate:lipid IVA 3-deoxy-D-manno-oct-2-ulosonate transferase (EC 2.4.99.12), encoded by PGJOII_02035.
- UDP-N-acetylglucosamine + H+ + HMA => UDP-3-O-(beta-hydroxymyristoyl)-N-acetylglucosamine + ACP in the cytosol. (R)-3-Hydroxytetradecanoly-[acyl-carrier-protein]:UDP-N-acetyl-glucosamine 3-O-(3-hydroxytetradecanoyl)transferase (EC 2.3.1.129), encoded by (PGJOII_03915 or PGJOII_06705) and PGJOII_03995.
- H2O + UDP-3-O-(beta-hydroxymyristoyl)-N-acetylglucosamine <=> Acetate + UDP-3-O-(beta-hydroxymyristoyl)-D-glucosamine in the cytosol. UDP-3-O-[(3R)-3-hydroxymyristoyl]-N-acetylglucosamine amidohydrolase (EC 3.5.1.108), encoded by PGJOII_06710.
- UDP-3-O-(beta-hydroxymyristoyl)-D-glucosamine + HMA => UDP-2,3-bis(3-hydroxytetradecanoyl)glucosamine + ACP in the cytosol. (3R)-3-hydroxymyristoyl-[acyl-carrier protein]:UDP-3-O-[(3R)-3-hydroxymyristoyl]-alpha-D-glucosamine N-acetyltransferase (EC 2.3.1.191), encoded by PGJOII_06715.
- UDP-2,3-bis(3-hydroxytetradecanoyl)glucosamine + Lipid X <=> UDP + Lipid A disaccharide in the cytosol. UDP-2,3-bis(3-hydroxytetradecanoyl)glucosamine:2,3-bis-(3-hydroxytetradecanoyl)-alpha-D-glucosaminyl-1-phosphate 2,3-bis(3-hydroxytetradecanoyl)-glucosaminyltransferase (EC 2.4.1.182), encoded by PGJOII_00585.
- ATP + Lipid A disaccharide => ADP + H+ + Lipid IV(A) in the cytosol. ATP:2,3,2',3'-tetrakis(3-hydroxytetradecanoyl)-D-glucosaminyl-beta-D-1,6-glucosaminyl-alpha-phosphate 4-O'-phosphotransferase (EC 2.7.1.130), encoded by PGJOII_16040.

Genes: PGJOII_16040, PGJOII_07105, PGJOII_02990, PGJOII_07630, PGJOII_00585, PGJOII_06715, PGJOII_06710, PGJOII_12265, PGJOII_00055, PGJOII_02035, PGJOII_03915, PGJOII_06705, PGJOII_03995